Nicotinate and nicotinamide metabolism in Saccharomyces cerevisiae S288C
Subsystem of Model Exported from COBRA Toolbox (hongzhonglu/yeast_GEM_multi_omics_analysis), a genome-scale metabolic model of Saccharomyces cerevisiae S288C. It holds 18 reactions and 20 genes.

- CMP + H2O => cytidine + phosphate in the cytoplasm. 5'-nucleotidase (CMP), encoded by PHM8 or SDT1.
- H2O + UMP => phosphate + uridine in the cytoplasm. 5'-nucleotidase (UMP), encoded by PHM8 or SDT1.
- H2O + NAD => AMP + 2 H+ + NMN in the cytoplasm. NAD diphosphatase, encoded by NPY1.
- H2O + NAD => ADP-ribose + H+ + nicotinamide in the cytoplasm. NAD nucleosidase nuclear, encoded by SIR2 or HST4 or HST1 or HST3 or HST2.
- ATP + deamido-NAD(+) + H2O + L-glutamine <=> AMP + diphosphate + H+ + L-glutamate + NAD in the cytoplasm. NAD synthase, encoded by QNS1.
- ATP + NADH => ADP + H+ + NADPH in the cytoplasm. NADH kinase, encoded by YEF1 or UTR1.
- ATP + NADH => ADP + H+ + NADPH in the cytoplasm. NADH kinase mitochondrial, encoded by YEF1 or UTR1 or POS5.
- ATP + H+ + nicotinate + PRPP => ADP + diphosphate + nicotinic acid D-ribonucleotide + phosphate in the cytoplasm. NAPRtase, encoded by NPT1.
- ATP + H+ + NMN => diphosphate + NAD in the cytoplasm. nicotinamide-nucleotide adenylyltransferase, encoded by POF1 or NMA1.
- ATP + H+ + NMN => diphosphate + NAD in the cytoplasm. nicotinamide-nucleotide adenylyltransferase, encoded by NMA2 or NMA1.
- 2 H+ + PRPP + quinolinate => CO2 + diphosphate + nicotinic acid D-ribonucleotide in the cytoplasm. nicotinate-nucleotide diphosphorylase (carboxylating), encoded by BNA6.
- ATP + H+ + nicotinic acid D-ribonucleotide => deamido-NAD(+) + diphosphate in the cytoplasm. nicotinate-nucleotide adenylyltransferase, encoded by NMA2 or NMA1.
- ATP + deamido-NAD(+) + H2O + L-glutamine => AMP + diphosphate + H+ + L-glutamate + NAD in the cytoplasm. NAD synthase, encoded by QNS1.
- nicotinamide riboside + phosphate => alpha-D-ribose 1-phosphate(2-) + H+ + nicotinamide in the cytoplasm. purine-nucleoside phosphorylase, encoded by PNP1.
- H2O + nicotinamide => ammonium + nicotinate in the cytoplasm. nicotinamidase, encoded by PNC1.
- ATP + H+ + nicotinate + PRPP => ADP + diphosphate + nicotinic acid D-ribonucleotide + phosphate in the cytoplasm. NAPRtase, encoded by NPT1.
- nicotinamide + S-adenosyl-L-methionine => 1-methylnicotinamide + S-adenosyl-L-homocysteine in the cytoplasm. nicotinamide N-methyltransferase, encoded by NNT1.
- H2O + deamido-NAD(+) => AMP + 2 H+ + nicotinic acid D-ribonucleotide in the cytoplasm. deamino-NAD diphosphatase, encoded by NPY1. New rxns from databases curation (PR #304)